A KEGG organism pathway
Organism: Thermobaculum terrenum (Prokaryotes > Bacteria > Chloroflexota > Thermobaculum) (part 5 of 5)
Genes are placed on KEGG's reference pathway by orthology. The organism may not use every step.

Further reactions
- Indole <=> L-Tryptophan. L-Serine + Indole <=> L-Tryptophan + H2O (R00674, EC 4.2.1.20). Catalysed by tryptophan synthase alpha chain: Tter_1248; tryptophan synthase beta chain: Tter_1249.
- Pyridoxal phosphate <=> Pyridoxamine phosphate. Pyridoxamine phosphate + H2O + Oxygen <=> Pyridoxal phosphate + Ammonia + Hydrogen peroxide (R00277, EC 1.4.3.5). Catalysed by pyridoxamine 5'-phosphate oxidase: Tter_0835.
- D-Gluconic acid <=> D-Glucono-1,5-lactone. D-Glucono-1,5-lactone + H2O <=> D-Gluconic acid (R01519, EC 3.1.1.17). Catalysed by gluconolactonase: Tter_2396.
- D-Glucono-1,5-lactone <=> beta-D-Glucose. beta-D-Glucose + NAD+ <=> D-Glucono-1,5-lactone + NADH + H+ (R01520, EC 1.1.1.47). Catalysed by glucose 1-dehydrogenase: Tter_0157, Tter_2361.
- D-Glucono-1,5-lactone <=> beta-D-Glucose. beta-D-Glucose + NADP+ <=> D-Glucono-1,5-lactone + NADPH + H+ (R01521, EC 1.1.1.47). Catalysed by glucose 1-dehydrogenase: Tter_0157, Tter_2361.
- D-Gluconic acid <=> 6-Phospho-D-gluconate. ATP + D-Gluconic acid <=> ADP + 6-Phospho-D-gluconate (R01737, EC 2.7.1.12). Catalysed by gluconokinase: Tter_0416.
- Thiamine <=> 5-(2-Hydroxyethyl)-4-methylthiazole + 4-Amino-5-hydroxymethyl-2-methylpyrimidine. Thiamine + H2O <=> 4-Amino-5-hydroxymethyl-2-methylpyrimidine + 5-(2-Hydroxyethyl)-4-methylthiazole + H+ (R02133, EC 3.5.99.2). Catalysed by thiaminase (transcriptional activator TenA): Tter_0644, Tter_2438.
- 4-Amino-5-aminomethyl-2-methylpyrimidine <=> 4-Amino-5-hydroxymethyl-2-methylpyrimidine. 4-Amino-5-aminomethyl-2-methylpyrimidine + H2O <=> 4-Amino-5-hydroxymethyl-2-methylpyrimidine + Ammonia (R09993, EC 3.5.99.2). Catalysed by thiaminase (transcriptional activator TenA): Tter_0644, Tter_2438.
- dTTP <=> dTMP. dTTP + H2O <=> dTMP + Diphosphate (R11323, EC 3.6.1.-). Catalysed by nucleoside triphosphate pyrophosphatase: Tter_0693.
- Thymidine <=> dTMP. dTMP + H2O <=> Thymidine + Orthophosphate (R01569, EC 3.1.3.-). Catalysed by pyrimidine 5'-nucleotidase: Tter_1476.
- Biotin <=> Biotinyl-5'-AMP. ATP + Biotin <=> Diphosphate + Biotinyl-5'-AMP (R01074, EC 6.3.4.15). Catalysed by BirA family transcriptional regulator, biotin operon repressor / biotin---[acetyl-CoA-carboxylase] ligase: Tter_0002.
- Biotinyl-5'-AMP <=> Holo-[carboxylase]. Biotinyl-5'-AMP + Apo-[carboxylase] <=> AMP + Holo-[carboxylase] (R05145, EC 6.3.4.15). Catalysed by BirA family transcriptional regulator, biotin operon repressor / biotin---[acetyl-CoA-carboxylase] ligase: Tter_0002.
- HCO3- <=> CO2. HCO3- + H+ <=> CO2 + H2O (R10092, EC 4.2.1.1). Catalysed by carbonic anhydrase: Tter_1310.
- alpha-Maltose 1-phosphate <=> Amylose. alpha-Maltose 1-phosphate + Amylose(n) <=> Orthophosphate + Amylose(n+2) (R09994, EC 2.4.99.16). Catalysed by starch synthase (maltosyl-transferring): Tter_0331.
- Starch <=> Dextrin. Starch <=> Dextrin + Maltose (R02112, EC 3.2.1.1, 3.2.1.133). Catalysed by cyclomaltodextrinase / maltogenic alpha-amylase / neopullulanase: Tter_0827; maltose alpha-D-glucosyltransferase / alpha-amylase: Tter_0330.
- Cyclomaltodextrin <=> Maltodextrin. Cyclomaltodextrin + H2O <=> Maltodextrin (R03122, EC 3.2.1.54). Catalysed by cyclomaltodextrinase / maltogenic alpha-amylase / neopullulanase: Tter_0827.
- Maltodextrin <=> Maltose. Maltodextrin + H2O <=> Maltose (R11262, EC 3.2.1.1, 3.2.1.133). Catalysed by cyclomaltodextrinase / maltogenic alpha-amylase / neopullulanase: Tter_0827; maltose alpha-D-glucosyltransferase / alpha-amylase: Tter_0330.
- Maltose <=> D-Glucose. Maltose + H2O <=> 2 D-Glucose (R00028, EC 3.2.1.20). Catalysed by alpha-glucosidase: Tter_1475.
- Maltose <=> alpha,alpha-Trehalose (R01557, EC 5.4.99.16). Catalysed by maltose alpha-D-glucosyltransferase / alpha-amylase: Tter_0330.
- Maltose <=> D-Glucose. Amylose + n D-Glucose <=> n Maltose (R05196, EC 2.4.1.25). Catalysed by 4-alpha-glucanotransferase: Tter_0244.
- Maltose <=> alpha-Maltose 1-phosphate. ATP + Maltose <=> ADP + alpha-Maltose 1-phosphate (R09945, EC 2.7.1.175). Catalysed by maltokinase: Tter_0329.
- S-Adenosyl-L-homocysteine <=> S-Inosyl-L-homocysteine. S-Adenosyl-L-homocysteine + H2O <=> S-Inosyl-L-homocysteine + Ammonia (R00193, EC 3.5.4.28). Catalysed by 5-methylthioadenosine/S-adenosylhomocysteine deaminase: Tter_1486.
- O-Acetyl-L-serine <=> S-Sulfo-L-cysteine. O-Acetyl-L-serine + Thiosulfate <=> S-Sulfo-L-cysteine + Acetate (R03132, EC 2.5.1.144). Catalysed by S-sulfo-L-cysteine synthase (O-acetyl-L-serine-dependent): Tter_1314.
- Naringenin 7-O-beta-D-glucoside <=> Naringin. Naringin + H2O <=> Naringenin 7-O-beta-D-glucoside + beta-L-Rhamnose (R13064, EC 3.2.1.40). Catalysed by alpha-L-rhamnosidase: Tter_2039, Tter_2708.
- Naringenin <=> Naringenin 7-O-beta-D-glucoside. Naringenin 7-O-beta-D-glucoside + H2O <=> Naringenin + beta-D-Glucose (R13081, EC 3.2.1.21). Catalysed by beta-glucosidase: Tter_0181, Tter_2344; beta-glucosidase: Tter_1939.
- (S)-4-Hydroxymandelonitrile <=> Dhurrin. Dhurrin + H2O <=> (S)-4-Hydroxymandelonitrile + beta-D-Glucose (R10035, EC 3.2.1.21). Catalysed by beta-glucosidase: Tter_0181, Tter_2344; beta-glucosidase: Tter_1939.
- Reduced FMN <=> FMN. Reduced FMN + NADP+ <=> FMN + NADPH + H+ (R05706, EC 1.5.1.38). Catalysed by FMN reductase: Tter_2223.
- (GalNAc)2 (GlcA)1 (S)2 <=> DWA-2. G12336 + H2O <=> DWA-2 + N-Acetylgalactosamine 4-sulfate (R07825, EC 3.2.1.35). Catalysed by hyaluronoglucosaminidase: Tter_0116.
- D-Galacturonate <=> D-Galactaro-1,5-lactone. D-Galacturonate + NAD+ <=> D-Galactaro-1,5-lactone + NADH + H+ (R10841, EC 1.1.1.203). Catalysed by uronate dehydrogenase: Tter_1729.
- D-Galactaro-1,4-lactone <=> 5-Dehydro-4-deoxy-D-glucarate (R10847, EC 5.5.1.27). Catalysed by D-galactarolactone cycloisomerase: Tter_2214.
- Molybdoenzyme molybdenum cofactor <=> Guanylyl molybdenum cofactor. Molybdoenzyme molybdenum cofactor + GTP <=> Guanylyl molybdenum cofactor + Diphosphate (R11581, EC 2.7.7.77). Catalysed by molybdenum cofactor guanylyltransferase: Tter_1466.
- Molybdoenzyme molybdenum cofactor <=> Cytidylyl molybdenum cofactor. Molybdoenzyme molybdenum cofactor + CTP <=> Cytidylyl molybdenum cofactor + Diphosphate (R11582, EC 2.7.7.76). Catalysed by molybdenum cofactor cytidylyltransferase: Tter_1415.
- Propanoate <=> Propanoyl-CoA. ATP + Propanoate + CoA <=> AMP + Diphosphate + Propanoyl-CoA (R00925, EC 6.2.1.1). Catalysed by acetyl-CoA synthetase: Tter_0881.
- Propanoate <=> Propanoyl phosphate. ATP + Propanoate <=> ADP + Propanoyl phosphate (R01353, EC 2.7.2.1). Catalysed by acetate kinase: Tter_2544.
- D-Tagatose 6-phosphate <=> D-Tagatose 1,6-bisphosphate. D-Tagatose 6-phosphate + ATP <=> D-Tagatose 1,6-bisphosphate + ADP (R03236, EC 2.7.1.11, 2.7.1.144). Catalysed by tagatose 6-phosphate kinase: Tter_0138; ATP-dependent phosphofructokinase / diphosphate-dependent phosphofructokinase: Tter_0679, Tter_1794.
- D-Tagatose 1,6-bisphosphate <=> D-Glyceraldehyde 3-phosphate. D-Tagatose 1,6-bisphosphate <=> Glycerone phosphate + D-Glyceraldehyde 3-phosphate (R01069, EC 4.1.2.40). Catalysed by tagatose 1,6-diphosphate aldolase: Tter_1238.
- myo-Inositol 4-phosphate <=> myo-Inositol. myo-Inositol 4-phosphate + H2O <=> myo-Inositol + Orthophosphate (R01186, EC 3.1.3.25). Catalysed by myo-inositol-1(or 4)-monophosphatase: Tter_0603, Tter_1219, Tter_2372.
- 1D-myo-Inositol 3-phosphate <=> CDP-1L-myo-inositol. CTP + 1D-myo-Inositol 3-phosphate <=> Diphosphate + CDP-1L-myo-inositol (R09669, EC 2.7.7.74). Catalysed by 1L-myo-inositol 1-phosphate cytidylyltransferase / CDP-L-myo-inositol myo-inositolphosphotransferase: Tter_0472.
- CDP-1L-myo-inositol <=> Bis(1L-myo-inositol)-3,1'-phosphate 1-phosphate. CDP-1L-myo-inositol + 1D-myo-Inositol 3-phosphate <=> CMP + Bis(1L-myo-inositol)-3,1'-phosphate 1-phosphate (R09670, EC 2.7.8.34). Catalysed by 1L-myo-inositol 1-phosphate cytidylyltransferase / CDP-L-myo-inositol myo-inositolphosphotransferase: Tter_0472.
- Glycerone <=> Glycerone phosphate. Phosphoenolpyruvate + Glycerone <=> Pyruvate + Glycerone phosphate (R01012, EC 2.7.1.121). Catalysed by phosphoenolpyruvate---glycerone phosphotransferase subunit DhaL: Tter_2483.
- N-Carbamoylputrescine <=> Putrescine. N-Carbamoylputrescine + H2O <=> Putrescine + CO2 + Ammonia (R01152, EC 3.5.1.53). Catalysed by N-carbamoylputrescine amidase: Tter_2688.
- 5-Hydroxy-N-formylkynurenine <=> 5-Hydroxykynurenine. 5-Hydroxy-N-formylkynurenine + H2O <=> 5-Hydroxykynurenine + Formate (R04911, EC 3.5.1.9). Catalysed by arylformamidase: Tter_1205.
- 3,4-Dihydroxymandelaldehyde <=> 3,4-Dihydroxyphenylethyleneglycol. 3,4-Dihydroxyphenylethyleneglycol + NAD+ <=> 3,4-Dihydroxymandelaldehyde + NADH + H+ (R04880, EC 1.1.1.1). Catalysed by alcohol dehydrogenase, propanol-preferring: Tter_0303.
- Creatinine <=> Creatine. Creatinine + H2O <=> Creatine (R01884, EC 3.5.2.10). Catalysed by creatinine amidohydrolase: Tter_1978.
- N-Methylhydantoin <=> N-Carbamoylsarcosine. ATP + N-Methylhydantoin + 2 H2O <=> ADP + Orthophosphate + N-Carbamoylsarcosine (R03187, EC 3.5.2.14). Catalysed by N-methylhydantoinase A: Tter_2018.
- L-Glutamate 5-semialdehyde <=> L-Glutamate. L-Glutamate 5-semialdehyde + NAD+ + H2O <=> L-Glutamate + NADH + H+ (R00245, EC 1.2.1.88). Catalysed by 1-pyrroline-5-carboxylate dehydrogenase: Tter_0870.
- Parapyruvate <=> Pyruvate. Parapyruvate <=> 2 Pyruvate (R00008, EC 4.1.3.17). Catalysed by 4-hydroxy-4-methyl-2-oxoglutarate aldolase: Tter_2323.
- D-Galactose <=> D-Tagatose (R13545, EC 5.3.1.4). Catalysed by L-arabinose isomerase: Tter_2038.
- Arabinan <=> L-Arabinose. Arabinan + H2O <=> Arabinan + L-Arabinose (R01762, EC 3.2.1.55). Catalysed by alpha-L-arabinofuranosidase: Tter_2206.
- Lactose <=> alpha-D-Glucose + D-Galactose. Lactose + H2O <=> alpha-D-Glucose + D-Galactose (R01678, EC 3.2.1.23). Catalysed by beta-galactosidase: Tter_2461.
- Raffinose <=> Sucrose. Raffinose + H2O <=> D-Galactose + Sucrose (R01103, EC 3.2.1.22). Catalysed by alpha-galactosidase: Tter_0137, Tter_0216; alpha-galactosidase: Tter_2324, Tter_2439, Tter_2514, Tter_2515.
- Raffinose <=> Melibiose. Raffinose + H2O <=> Melibiose + D-Fructose (R02410, EC 3.2.1.26). Catalysed by beta-fructofuranosidase: Tter_2305.
- Melibiose <=> D-Glucose. Melibiose + H2O <=> D-Galactose + D-Glucose (R01101, EC 3.2.1.22). Catalysed by alpha-galactosidase: Tter_0137, Tter_0216; alpha-galactosidase: Tter_2324, Tter_2439, Tter_2514, Tter_2515.
- Stachyose <=> D-Gal alpha 1->6D-Gal alpha 1->6D-Glucose. Stachyose + H2O <=> D-Gal alpha 1->6D-Gal alpha 1->6D-Glucose + D-Fructose (R03635, EC 3.2.1.26). Catalysed by beta-fructofuranosidase: Tter_2305.
- D-Gal alpha 1->6D-Gal alpha 1->6D-Glucose <=> D-Galactose. D-Gal alpha 1->6D-Gal alpha 1->6D-Glucose + H2O <=> D-Galactose + Melibiose (R05549, EC 3.2.1.22). Catalysed by alpha-galactosidase: Tter_0137, Tter_0216; alpha-galactosidase: Tter_2324, Tter_2439, Tter_2514, Tter_2515.
- Raffinose <=> Stachyose. Stachyose + H2O <=> Raffinose + D-Galactose (R03634, EC 3.2.1.22). Catalysed by alpha-galactosidase: Tter_0137, Tter_0216; alpha-galactosidase: Tter_2324, Tter_2439, Tter_2514, Tter_2515.
- sn-Glycerol 3-phosphate <=> Glycerone phosphate. sn-Glycerol 3-phosphate + NAD+ <=> Glycerone phosphate + NADH + H+ (R00842, EC 1.1.1.94). Catalysed by glycerol-3-phosphate dehydrogenase (NAD(P)+): Tter_1069.
- sn-Glycerol 3-phosphate <=> Glycerone phosphate. sn-Glycerol 3-phosphate + NADP+ <=> Glycerone phosphate + NADPH + H+ (R00844, EC 1.1.1.94). Catalysed by glycerol-3-phosphate dehydrogenase (NAD(P)+): Tter_1069.
- sn-Glycerol 3-phosphate <=> Glycerol. ATP + Glycerol <=> ADP + sn-Glycerol 3-phosphate (R00847, EC 2.7.1.30). Catalysed by glycerol kinase: Tter_0470.
- sn-Glycerol 3-phosphate <=> Glycerone phosphate. sn-Glycerol 3-phosphate + FAD <=> Glycerone phosphate + FADH2 (R00848, EC 1.1.5.3). Catalysed by glycerol-3-phosphate dehydrogenase: Tter_0471.
- sn-Glycerol 3-phosphate <=> 1-Acyl-sn-glycerol 3-phosphate. Acyl phosphate + sn-Glycerol 3-phosphate <=> 1-Acyl-sn-glycerol 3-phosphate + Orthophosphate (R12241, EC 2.3.1.275). Catalysed by acyl phosphate:glycerol-3-phosphate acyltransferase: Tter_1757.
- Acylglycerone phosphate <=> O-Alkylglycerone phosphate. Acylglycerone phosphate + Long-chain alcohol <=> O-Alkylglycerone phosphate + Long-chain acid anion (R04311, EC 2.5.1.26). Catalysed by alkyldihydroxyacetonephosphate synthase: Tter_2454.
- N-Acetyl-D-glucosamine 6-phosphate <=> D-Glucosamine 6-phosphate. N-Acetyl-D-glucosamine 6-phosphate + H2O <=> D-Glucosamine 6-phosphate + Acetate (R02059, EC 3.5.1.25). Catalysed by N-acetylglucosamine-6-phosphate deacetylase: Tter_1514, Tter_2697.
- N-Acetyl-D-glucosamine 6-phosphate <=> N-Acetylmuramic acid 6-phosphate. (R)-Lactate + N-Acetyl-D-glucosamine 6-phosphate <=> N-Acetylmuramic acid 6-phosphate + H2O (R08555, EC 4.2.1.126). Catalysed by N-acetylmuramic acid 6-phosphate etherase: Tter_1512.
- Lactosylceramide <=> Globotriaosylceramide. H2O + Globotriaosylceramide <=> D-Galactose + Lactosylceramide (R05961, EC 3.2.1.22). Catalysed by alpha-galactosidase: Tter_0137, Tter_0216; alpha-galactosidase: Tter_2324, Tter_2439, Tter_2514, Tter_2515.
- CDP-diacylglycerol <=> Phosphatidylglycerophosphate. CDP-diacylglycerol + sn-Glycerol 3-phosphate <=> CMP + Phosphatidylglycerophosphate (R01801, EC 2.7.8.5). Catalysed by CDP-diacylglycerol---glycerol-3-phosphate 3-phosphatidyltransferase: Tter_1270.
- CDP-diacylglycerol + Phosphatidylglycerol <=> Cardiolipin. Phosphatidylglycerol + CDP-diacylglycerol <=> Cardiolipin + CMP (R02030, EC 2.7.8.41). Catalysed by cardiolipin synthase (CMP-forming): Tter_0982.
- D-Glucose 6-phosphate <=> D-Glucose. ATP + D-Glucose <=> ADP + D-Glucose 6-phosphate (R00299, EC 2.7.1.2). Catalysed by glucokinase: Tter_0018, Tter_1197, Tter_2139, Tter_2459.
- D-Glucose 6-phosphate <=> D-Fructose 6-phosphate (R00771, EC 5.3.1.9). Catalysed by glucose-6-phosphate isomerase, archaeal: Tter_2457.
- D-Glucose 6-phosphate <=> 1D-myo-Inositol 3-phosphate (R07324, EC 5.5.1.4). Catalysed by myo-inositol-1-phosphate synthase: Tter_0394.
- Lactosylceramide <=> Glucosylceramide. Lactosylceramide + H2O <=> Glucosylceramide + D-Galactose (R03355, EC 3.2.1.23). Catalysed by beta-galactosidase: Tter_2461.
- Glutathione <=> Cys-Gly. Glutathione + H2O <=> Cys-Gly + L-Glutamate (R00494, EC 3.4.19.13). Catalysed by gamma-glutamyltranspeptidase / glutathione hydrolase: Tter_0464.
- Cys-Gly <=> Glycine + L-Cysteine. Cys-Gly + H2O <=> L-Cysteine + Glycine (R00899, EC 3.4.11.1). Catalysed by leucyl aminopeptidase: Tter_1364.
- Glutathione <=> (5-L-Glutamyl)-L-amino acid. Glutathione + L-Amino acid <=> Cys-Gly + (5-L-Glutamyl)-L-amino acid (R01262, EC 2.3.2.2). Catalysed by gamma-glutamyltranspeptidase / glutathione hydrolase: Tter_0464.
- R-S-Glutathione <=> R-S-Cysteinylglycine. R-S-Glutathione + H2O <=> R-S-Cysteinylglycine + L-Glutamate (R03916, EC 2.3.2.2). Catalysed by gamma-glutamyltranspeptidase / glutathione hydrolase: Tter_0464.
- R-S-Cysteinylglycine <=> S-Substituted L-cysteine. R-S-Cysteinylglycine + H2O <=> S-Substituted L-cysteine + Glycine (R04951, EC 3.4.11.1). Catalysed by leucyl aminopeptidase: Tter_1364.
- L-Fucose <=> L-Fucono-1,5-lactone. L-Fucose + NAD+ <=> L-Fucono-1,5-lactone + NADH + H+ (R08926, EC 1.1.1.122). Catalysed by D-threo-aldose 1-dehydrogenase: Tter_0272.
- Peptide <=> L-Proline. Peptide + H2O <=> L-Proline + Peptide (R00135, EC 3.4.11.5). Catalysed by proline iminopeptidase: Tter_2662.
- 4-Carboxy-4-hydroxy-2-oxoadipate <=> Oxaloacetate. 4-Carboxy-4-hydroxy-2-oxoadipate <=> Oxaloacetate + Pyruvate (R00350, EC 4.1.3.17). Catalysed by 4-hydroxy-4-methyl-2-oxoglutarate aldolase: Tter_2323.
- 4-Hydroxy-2-oxoglutarate <=> Glyoxylate. 4-Hydroxy-2-oxoglutarate <=> Pyruvate + Glyoxylate (R00470, EC 4.1.3.42). Catalysed by 2-dehydro-3-deoxyphosphogluconate aldolase / (4S)-4-hydroxy-2-oxoglutarate aldolase: Tter_2730.
- L-Asparagine <=> L-Aspartate. ATP + L-Aspartate + L-Glutamine + H2O <=> AMP + Diphosphate + L-Asparagine + L-Glutamate (R00578, EC 6.3.5.4). Catalysed by asparagine synthase (glutamine-hydrolysing): Tter_1153, Tter_2826, Tter_2829.
- ITP <=> IMP. ITP + H2O <=> IMP + Diphosphate (R00720, EC 3.6.1.66). Catalysed by XTP/dITP diphosphohydrolase: Tter_1810.
- ITP <=> IDP. ATP + IDP <=> ADP + ITP (R00722, EC 2.7.4.6). Catalysed by nucleoside-diphosphate kinase: Tter_1382.
- Ethanol <=> Acetaldehyde. Ethanol + NAD+ <=> Acetaldehyde + NADH + H+ (R00754, EC 1.1.1.1). Catalysed by alcohol dehydrogenase, propanol-preferring: Tter_0303.
- D-Sorbitol <=> D-Fructose. D-Sorbitol + NAD+ <=> D-Fructose + NADH + H+ (R00875, EC 1.1.1.14). Catalysed by L-iditol 2-dehydrogenase: Tter_2056, Tter_2272.
- Dolichyl phosphate D-mannose <=> GDP-mannose + Dolichyl phosphate. GDP-mannose + Dolichyl phosphate <=> GDP + Dolichyl phosphate D-mannose (R01009, EC 2.4.1.83). Catalysed by dolichol-phosphate mannosyltransferase: Tter_0487.
- D-Ribose <=> D-Ribose 5-phosphate. ATP + D-Ribose <=> ADP + D-Ribose 5-phosphate (R01051, EC 2.7.1.15). Catalysed by ribokinase: Tter_0140, Tter_0354.
- Acyl-[acyl-carrier protein] <=> trans-2,3-Dehydroacyl-[acyl-carrier protein]. Acyl-[acyl-carrier protein] + NADP+ <=> trans-2,3-Dehydroacyl-[acyl-carrier protein] + NADPH + H+ (R01404, EC 1.3.1.104). Catalysed by enoyl-[acyl-carrier protein] reductase III: Tter_0966.
- 2-Dehydro-3-deoxy-D-xylonate <=> 2,5-Dioxopentanoate. 2-Dehydro-3-deoxy-D-xylonate <=> 2,5-Dioxopentanoate + H2O (R09186, EC 4.2.1.141). Catalysed by 2-dehydro-3-deoxy-D-arabinonate dehydratase: Tter_0269.
- D-Xylose <=> D-Xylulose (R01432, EC 5.3.1.5). Catalysed by xylose isomerase: Tter_0987.
- Cob(I)alamin <=> Cobamide coenzyme. ATP + Cob(I)alamin <=> Triphosphate + Cobamide coenzyme (R01492, EC 2.5.1.17). Catalysed by cob(I)alamin adenosyltransferase: Tter_0509.
- Deoxycytidine <=> dCMP. dCMP + H2O <=> Deoxycytidine + Orthophosphate (R01664, EC 3.1.3.-). Catalysed by pyrimidine 5'-nucleotidase: Tter_1476.
- Pyridoxal <=> Pyridoxamine. Pyridoxamine + H2O + Oxygen <=> Pyridoxal + Ammonia + Hydrogen peroxide (R01710, EC 1.4.3.5). Catalysed by pyridoxamine 5'-phosphate oxidase: Tter_0835.
- Pyridoxal <=> Pyridoxine. Pyridoxine + Oxygen <=> Pyridoxal + Hydrogen peroxide (R01711, EC 1.4.3.5). Catalysed by pyridoxamine 5'-phosphate oxidase: Tter_0835.
- O-Acetyl-L-homoserine <=> L-Homoserine. Acetyl-CoA + L-Homoserine <=> CoA + O-Acetyl-L-homoserine (R01776, EC 2.3.1.31). Catalysed by homoserine O-acetyltransferase/O-succinyltransferase: Tter_0842.
- O-Acetyl-L-homoserine <=> L-Homocysteine. O-Acetyl-L-homoserine + Thiosulfate + Thioredoxin + H+ <=> L-Homocysteine + Sulfite + Thioredoxin disulfide + Acetate (R02026). Catalysed by cystathionine gamma-synthase: Tter_1212.
- Nicotinamide D-ribonucleotide <=> NAD+. ATP + Nicotinamide D-ribonucleotide <=> Diphosphate + NAD+ (R00137, EC 2.7.7.18). Catalysed by nicotinate-nucleotide adenylyltransferase: Tter_1065.
- Nicotinamide D-ribonucleotide <=> Nicotinate D-ribonucleotide. Nicotinamide D-ribonucleotide + H2O <=> Nicotinate D-ribonucleotide + Ammonia (R02322, EC 3.5.1.42). Catalysed by nicotinamide-nucleotide amidase: Tter_0054.
- L-Rhamnose <=> L-Rhamnulose (R02437, EC 5.3.1.14). Catalysed by L-rhamnose isomerase / sugar isomerase: Tter_2253.
- L-Rhamnulose <=> L-Rhamnulose 1-phosphate. ATP + L-Rhamnulose <=> ADP + L-Rhamnulose 1-phosphate (R03014, EC 2.7.1.5). Catalysed by rhamnulokinase: Tter_2252.
- L-Rhamnonate <=> 2-Dehydro-3-deoxy-L-rhamnonate. L-Rhamnonate <=> 2-Dehydro-3-deoxy-L-rhamnonate + H2O (R03774, EC 4.2.1.90). Catalysed by L-rhamnonate dehydratase: Tter_2518.
- Deoxyuridine <=> dUMP. dUMP + H2O <=> Deoxyuridine + Orthophosphate (R02102, EC 3.1.3.-). Catalysed by pyrimidine 5'-nucleotidase: Tter_1476.
- (R)-S-Lactoylglutathione <=> Methylglyoxal. (R)-S-Lactoylglutathione <=> Glutathione + Methylglyoxal (R02530, EC 4.4.1.5). Catalysed by lactoylglutathione lyase: Tter_0582.
- beta-D-Fructose 6-phosphate <=> alpha-D-Glucose 6-phosphate. alpha-D-Glucose 6-phosphate <=> beta-D-Fructose 6-phosphate (R02740, EC 5.3.1.9). Catalysed by glucose-6-phosphate isomerase, archaeal: Tter_2457.
- 2-Deoxy-D-ribose 5-phosphate <=> Deoxyribose. 2-Deoxy-D-ribose 5-phosphate + ADP <=> Deoxyribose + ATP (R02750, EC 2.7.1.15). Catalysed by ribokinase: Tter_0140, Tter_0354.
- 3-Oxoacyl-[acyl-carrier protein] <=> (3R)-3-Hydroxyacyl-[acyl-carrier protein]. (3R)-3-Hydroxyacyl-[acyl-carrier protein] + NADP+ <=> 3-Oxoacyl-[acyl-carrier protein] + NADPH + H+ (R02767, EC 1.1.1.100). Catalysed by 3-oxoacyl-[acyl-carrier protein] reductase: Tter_0012, Tter_0758.
- (3R)-3-Hydroxyacyl-[acyl-carrier protein] <=> trans-2,3-Dehydroacyl-[acyl-carrier protein]. (3R)-3-Hydroxyacyl-[acyl-carrier protein] <=> trans-2,3-Dehydroacyl-[acyl-carrier protein] + H2O (R10208, EC 4.2.1.59). Catalysed by 3-hydroxyacyl-[acyl-carrier-protein] dehydratase: Tter_0677.
- UDP-N-acetylmuramoyl-L-alanine <=> UDP-N-acetylmuramoyl-L-alanyl-D-glutamate. ATP + UDP-N-acetylmuramoyl-L-alanine + D-Glutamate <=> ADP + Orthophosphate + UDP-N-acetylmuramoyl-L-alanyl-D-glutamate (R02783, EC 6.3.2.9). Catalysed by UDP-N-acetylmuramoylalanine--D-glutamate ligase: Tter_1608.
- UDP-N-acetylmuramoyl-L-alanyl-gamma-D-glutamyl-L-lysine <=> UDPMurNAc(oyl-L-Ala-D-gamma-Glu-L-Lys-D-Ala-D-Ala). ATP + UDP-N-acetylmuramoyl-L-alanyl-gamma-D-glutamyl-L-lysine + D-Alanyl-D-alanine <=> ADP + Orthophosphate + UDPMurNAc(oyl-L-Ala-D-gamma-Glu-L-Lys-D-Ala-D-Ala) (R04573, EC 6.3.2.10). Catalysed by UDP-N-acetylmuramoyl-tripeptide--D-alanyl-D-alanine ligase: Tter_1613.
- UDPMurNAc(oyl-L-Ala-D-gamma-Glu-L-Lys-D-Ala-D-Ala) <=> MurAc(oyl-L-Ala-D-gamma-Glu-L-Lys-D-Ala-D-Ala)-diphospho-undecaprenol. UDPMurNAc(oyl-L-Ala-D-gamma-Glu-L-Lys-D-Ala-D-Ala) + di-trans,poly-cis-Undecaprenyl phosphate <=> UMP + MurAc(oyl-L-Ala-D-gamma-Glu-L-Lys-D-Ala-D-Ala)-diphospho-undecaprenol (R05629, EC 2.7.8.13). Catalysed by phospho-N-acetylmuramoyl-pentapeptide-transferase: Tter_1612.
- MurAc(oyl-L-Ala-D-gamma-Glu-L-Lys-D-Ala-D-Ala)-diphospho-undecaprenol <=> Undecaprenyl-diphospho-N-acetylmuramoyl-(N-acetylglucosamine)-L-alanyl-gamma-D-glutamyl-L-lysyl-D-alanyl-D-alanine. MurAc(oyl-L-Ala-D-gamma-Glu-L-Lys-D-Ala-D-Ala)-diphospho-undecaprenol + UDP-N-acetyl-alpha-D-glucosamine <=> Undecaprenyl-diphospho-N-acetylmuramoyl-(N-acetylglucosamine)-L-alanyl-gamma-D-glutamyl-L-lysyl-D-alanyl-D-alanine + UDP (R05662, EC 2.4.1.227). Catalysed by UDP-N-acetylglucosamine--N-acetylmuramyl-(pentapeptide) pyrophosphoryl-undecaprenol N-acetylglucosamine transferase: Tter_1347.
- Undecaprenyl-diphospho-N-acetylmuramoyl-(N-acetylglucosamine)-L-alanyl-gamma-D-glutamyl-L-lysyl-D-alanyl-D-alanine <=> Undecaprenyl-diphospho-N-acetylmuramoyl-(N-acetylglucosamine)-L-alanyl-D-isoglutaminyl-L-lysyl-D-alanyl-D-alanine. ATP + Undecaprenyl-diphospho-N-acetylmuramoyl-(N-acetylglucosamine)-L-alanyl-gamma-D-glutamyl-L-lysyl-D-alanyl-D-alanine + Ammonia <=> ADP + Orthophosphate + Undecaprenyl-diphospho-N-acetylmuramoyl-(N-acetylglucosamine)-L-alanyl-D-isoglutaminyl-L-lysyl-D-alanyl-D-alanine (R05030, EC 6.3.5.13). Catalysed by lipid II isoglutaminyl synthase (glutamine-hydrolysing): Tter_1626; lipid II isoglutaminyl synthase (glutamine-hydrolysing): Tter_1627.
- XTP <=> Xanthosine 5'-phosphate. XTP + H2O <=> Xanthosine 5'-phosphate + Diphosphate (R02720, EC 3.6.1.66). Catalysed by XTP/dITP diphosphohydrolase: Tter_1810.
- Pantetheine <=> Pantetheine 4'-phosphate. ATP + Pantetheine <=> ADP + Pantetheine 4'-phosphate (R02971, EC 2.7.1.33). Catalysed by type III pantothenate kinase: Tter_1265.
- Reduced coenzyme F420 <=> Coenzyme F420. Coenzyme F420 + Hydrogen <=> Reduced coenzyme F420 (R03025, EC 1.12.98.1). Catalysed by coenzyme F420 hydrogenase subunit beta: Tter_1334.
- UDP-N-acetylmuramoyl-L-alanine <=> UDP-N-acetylmuramate. ATP + UDP-N-acetylmuramate + L-Alanine <=> ADP + Orthophosphate + UDP-N-acetylmuramoyl-L-alanine (R03193, EC 6.3.2.8). Catalysed by UDP-N-acetylmuramate--alanine ligase: Tter_1605.
- O-Acetyl-L-homoserine <=> L-Cystathionine. O-Acetyl-L-homoserine + L-Cysteine <=> L-Cystathionine + Acetate (R03217, EC 2.5.1.48). Catalysed by cystathionine gamma-synthase: Tter_1212.
- Carbamate <=> Carbamoyl phosphate. ATP + Carbamate <=> ADP + Carbamoyl phosphate (R01395, EC 6.3.5.5). Catalysed by carbamoyl-phosphate synthase large subunit: Tter_1370; carbamoyl-phosphate synthase small subunit: Tter_1371.
- D-Allose 6-phosphate <=> D-Allulose 6-phosphate (R09030, EC 5.3.1.6). Catalysed by ribose 5-phosphate isomerase B: Tter_2482.
- L-Selenocysteine <=> L-Alanine + Hydrogen selenide. L-Selenocysteine + Reduced acceptor <=> Hydrogen selenide + L-Alanine + Acceptor (R03599, EC 4.4.1.16). Catalysed by cysteine desulfurase / selenocysteine lyase: Tter_1696.
- Hydrogen selenide <=> Selenophosphoric acid. ATP + Hydrogen selenide + H2O <=> AMP + Selenophosphoric acid + Orthophosphate (R03595, EC 2.7.9.3). Catalysed by selenide, water dikinase: Tter_0450.
- Selenophosphoric acid <=> L-Selenocysteinyl-tRNA(Sec). L-Seryl-tRNA(Sec) + Selenophosphoric acid <=> L-Selenocysteinyl-tRNA(Sec) + Orthophosphate (R08219, EC 2.9.1.1). Catalysed by L-seryl-tRNA(Ser) seleniumtransferase: Tter_0812.
- 2-Dehydro-3-deoxy-L-fuconate <=> L-Fuconate. L-Fuconate <=> 2-Dehydro-3-deoxy-L-fuconate + H2O (R03688, EC 4.2.1.68). Catalysed by L-fuconate dehydratase: Tter_0267.
- Phylloquinone <=> Phylloquinol. Phylloquinone + NADH + H+ <=> Phylloquinol + NAD+ (R03816, EC 1.6.5.2). Catalysed by NAD(P)H dehydrogenase (quinone): Tter_2568.
- Glutaminyl-tRNA <=> L-Glutamyl-tRNA(Gln). Glutaminyl-tRNA + L-Glutamate + Orthophosphate + ADP <=> L-Glutamyl-tRNA(Gln) + L-Glutamine + ATP + H2O (R03905, EC 6.3.5.7). Catalysed by aspartyl-tRNA(Asn)/glutamyl-tRNA(Gln) amidotransferase subunit A: Tter_0458; aspartyl-tRNA(Asn)/glutamyl-tRNA(Gln) amidotransferase subunit B: Tter_0804; aspartyl-tRNA(Asn)/glutamyl-tRNA(Gln) amidotransferase subunit C: Tter_0059.
- alpha-D-Galactosyl-(1->4)-beta-D-galactosyl-(1->4)-beta-D-glucosyl-(1<->1)-ceramide <=> Lactosylceramide. alpha-D-Galactosyl-(1->4)-beta-D-galactosyl-(1->4)-beta-D-glucosyl-(1<->1)-ceramide + H2O <=> D-Galactose + Lactosylceramide (R03618, EC 3.2.1.22). Catalysed by alpha-galactosidase: Tter_0137, Tter_0216; alpha-galactosidase: Tter_2324, Tter_2439, Tter_2514, Tter_2515.
- Phenylpropanoate <=> cis-3-(Carboxy-ethyl)-3,5-cyclo-hexadiene-1,2-diol. Phenylpropanoate + Oxygen + NADH + H+ <=> cis-3-(Carboxy-ethyl)-3,5-cyclo-hexadiene-1,2-diol + NAD+ (R06782, EC 1.14.12.19). Catalysed by 3-phenylpropionate/trans-cinnamate dioxygenase ferredoxin reductase component: Tter_1295; 3-phenylpropionate/trans-cinnamate dioxygenase ferredoxin component: Tter_1694.
- L-Selenocysteine <=> L-Selenocystathionine. O-Phosphorylhomoserine + L-Selenocysteine <=> L-Selenocystathionine + Orthophosphate (R04944, EC 2.5.1.48). Catalysed by cystathionine gamma-synthase: Tter_1212.
- Selenohomocysteine <=> L-Selenomethionine. Selenohomocysteine + 5-Methyltetrahydropteroyltri-L-glutamate <=> L-Selenomethionine + Tetrahydropteroyltri-L-glutamate (R09365, EC 2.1.1.13, 2.1.1.14). Catalysed by 5-methyltetrahydropteroyltriglutamate--homocysteine methyltransferase: Tter_1188; methionine synthase / methylenetetrahydrofolate reductase (NADH): Tter_1187.
- L-Selenomethionine <=> Methaneselenol. L-Selenomethionine + H2O <=> Methaneselenol + Ammonia + 2-Oxobutanoate (R04770, EC 4.4.1.11). Catalysed by methionine-gamma-lyase: Tter_2737.
- L-Selenomethionine <=> Selenomethionyl-tRNA(Met). ATP + L-Selenomethionine + tRNA(Met) <=> AMP + Diphosphate + Selenomethionyl-tRNA(Met) (R04773, EC 6.1.1.10). Catalysed by methionyl-tRNA synthetase: Tter_0176.
- L-Selenocysteine <=> L-Selenocystathionine. O-Succinyl-L-homoserine + L-Selenocysteine <=> L-Selenocystathionine + Succinate (R04946, EC 2.5.1.48). Catalysed by cystathionine gamma-synthase: Tter_1212.
- D-Urobilinogen <=> Bilirubin beta-diglucuronide. Bilirubin beta-diglucuronide + 2 H2O + 3 Reduced acceptor <=> D-Urobilinogen + 2 D-Glucuronate + 3 Acceptor (R04979, EC 3.2.1.31). Catalysed by beta-glucuronidase: Tter_2447.
- trans-3-Chloroallyl aldehyde <=> trans-3-Chloro-2-propene-1-ol. trans-3-Chloro-2-propene-1-ol + NAD+ <=> trans-3-Chloroallyl aldehyde + NADH + H+ (R05233, EC 1.1.1.1). Catalysed by alcohol dehydrogenase, propanol-preferring: Tter_0303.
- cis-3-Chloroallyl aldehyde <=> cis-3-Chloro-2-propene-1-ol. cis-3-Chloro-2-propene-1-ol + NAD+ <=> cis-3-Chloroallyl aldehyde + NADH + H+ (R05234, EC 1.1.1.1). Catalysed by alcohol dehydrogenase, propanol-preferring: Tter_0303.
- cis-2-Chloro-4-carboxymethylenebut-2-en-1,4-olide <=> 2-Chloromaleylacetate. cis-2-Chloro-4-carboxymethylenebut-2-en-1,4-olide + H2O <=> 2-Chloromaleylacetate (R05511, EC 3.1.1.45). Catalysed by carboxymethylenebutenolidase: Tter_0298.
- 4-Chlorocatechol <=> 5-Chloro-2-hydroxymuconic semialdehyde. 4-Chlorocatechol + Oxygen <=> 5-Chloro-2-hydroxymuconic semialdehyde (R05406, EC 1.13.11.2). Catalysed by catechol 2,3-dioxygenase: Tter_0668.
- L-Allothreonine <=> Glycine. L-Allothreonine <=> Glycine + Acetaldehyde (R06171, EC 4.1.2.48). Catalysed by threonine aldolase: Tter_0228.
- 3-Fluoro-cis,cis-muconate <=> 4-Fluoromuconolactone (R08116, EC 5.5.1.1). Catalysed by muconate cycloisomerase: Tter_1929.
- 4-Fluoromuconolactone <=> 2-Maleylacetate. 4-Fluoromuconolactone + H2O <=> 2-Maleylacetate + Hydrofluoric acid (R08121, EC 3.1.1.45). Catalysed by carboxymethylenebutenolidase: Tter_0298.
- 1D-chiro-Inositol <=> 1-Keto-D-chiro-inositol. 1D-chiro-Inositol + NAD+ <=> 1-Keto-D-chiro-inositol + NADH + H+ (R09951, EC 1.1.1.369). Catalysed by myo-inositol 2-dehydrogenase / D-chiro-inositol 1-dehydrogenase: Tter_1523, Tter_1526.
- Linamarin <=> Acetone cyanohydrin. Linamarin + H2O <=> Acetone cyanohydrin + beta-D-Glucose (R10040, EC 3.2.1.21). Catalysed by beta-glucosidase: Tter_0181, Tter_2344; beta-glucosidase: Tter_1939.
- (S)-2-Aminobutanoate <=> 2-Oxobutanoate. (S)-2-Aminobutanoate + 2-Oxoglutarate <=> 2-Oxobutanoate + L-Glutamate (R10991, EC 2.6.1.42). Catalysed by branched-chain amino acid aminotransferase: Tter_0191, Tter_0782, Tter_1545, Tter_1720.
- Acyl-[acyl-carrier protein] <=> Acyl phosphate. Acyl-[acyl-carrier protein] + Orthophosphate <=> Acyl phosphate + Acyl-carrier protein (R12240, EC 2.3.1.274). Catalysed by phosphate acyltransferase: Tter_0052.
- Daidzin <=> Daidzein. Daidzin + H2O <=> Daidzein + beta-D-Glucose (R13051, EC 3.2.1.21). Catalysed by beta-glucosidase: Tter_0181, Tter_2344; beta-glucosidase: Tter_1939.
- Acyl-[acyl-carrier protein] + Malonyl-[acyl-carrier protein] <=> 3-Oxoacyl-[acyl-carrier protein] + CO2 + Acyl-carrier protein (R02768, EC 2.3.1.179). Catalysed by 3-oxoacyl-[acyl-carrier-protein] synthase II: Tter_0014, Tter_0021, Tter_1358.

Other genes on the map
- Tter_0069: ATP synthase F0, [K02108]
- Tter_0067: ATP synthase F0, [K02109]
- Tter_0068: ATP synthase F0, [K02110]
- Tter_0065: ATP synthase F1, alpha subunit [K02111; EC 7.1.2.2, 7.2.2.1]
- Tter_0063: ATP synthase F1, beta subunit [K02112; EC 7.1.2.2, 7.2.2.1]
- Tter_0066: ATP synthase F1, delta subunit [K02113]
- Tter_0062: ATP synthase F1, epsilon subunit [K02114]
- Tter_0064: ATP synthase F1, gamma subunit [K02115]
- Tter_1587: cytochrome c oxidase, subunit I [K02274; EC 7.1.1.9]
- Tter_1588: cytochrome c oxidase, subunit II [K02275; EC 7.1.1.9]
- Tter_1586: cytochrome c oxidase subunit III [K02276; EC 7.1.1.9]
- Tter_1585: caa(3)-type oxidase, subunit IV [K02277; EC 7.1.1.9]
- Tter_2131: glucosamine/galactosamine-6-phosphate isomerase [K02564; EC 3.5.99.6]
- Tter_2696: glucosamine/galactosamine-6-phosphate isomerase [K02564; EC 3.5.99.6]
- Tter_0078: FAD-dependent pyridine nucleotide-disulphide oxidoreductase [K03885; EC 1.6.5.9]
- Tter_0593: NADH dehydrogenase (ubiquinone) [K03885; EC 1.6.5.9]
- Tter_2117: FAD-dependent pyridine nucleotide-disulphide oxidoreductase [K03885; EC 1.6.5.9]
- Tter_1376: Peptidoglycan glycosyltransferase [K05364]
- Tter_0495: penicillin-binding protein 2 [K05515; EC 3.4.16.4]
- Tter_1624: penicillin-binding protein 2 [K05515; EC 3.4.16.4]
- Tter_0690: Serine-type D-Ala-D-Ala carboxypeptidase [K07258; EC 3.4.16.4]
- Tter_0636: LOR/SDH bifunctional protein conserved domain protein [K28013; EC 4.3.1.12]

Name of this pathway: Metabolic pathways - Thermobaculum terrenum
KEGG pathway ttr01100

Modules complete in this genome
- Valine/isoleucine biosynthesis, pyruvate => valine / 2-oxobutanoate => isoleucine (M00019)
- Tryptophan biosynthesis, chorismate => tryptophan (M00023)
- C10-C20 isoprenoid biosynthesis, bacteria (M00364)
- C10-C20 isoprenoid biosynthesis, archaea (M00365)
- Lysine biosynthesis, mediated by LysW, 2-aminoadipate => lysine (M00031)
- Adenine ribonucleotide biosynthesis, IMP => ADP,ATP (M00049)
- Guanine ribonucleotide biosynthesis, IMP => GDP,GTP (M00050)
- Pyrimidine ribonucleotide biosynthesis, UMP => UDP/UTP,CDP/CTP (M00052)
- Deoxyribonucleotide biosynthesis, ADP/GDP/CDP/UDP => dATP/dGTP/dCTP/dUTP (M00053)
- Succinate dehydrogenase, prokaryotes (M00149)
- Citrate cycle, first carbon oxidation, oxaloacetate => 2-oxoglutarate (M00010)
- PRPP biosynthesis, ribose-5P => PRPP (M00005)
- Pentose phosphate pathway, oxidative phase, glucose-6P => ribulose-5P (M00006)
- NAD biosynthesis, aspartate => quinolinate => NAD (M00115)
- Threonine biosynthesis, aspartate => homoserine => threonine (M00018)
- Coenzyme A biosynthesis, pantothenate => CoA (M00120)
- C5 isoprenoid biosynthesis, non-mevalonate pathway (M00096)
- Cytochrome c oxidase, prokaryotes (M00155)
- Glycine cleavage system (M00621)
- Assimilatory nitrate reduction, nitrate => ammonia (M00531)
- UDP-Gal biosynthesis, Gal => UDP-Gal (M00554)
- Isoleucine biosynthesis, threonine => 2-oxobutanoate => isoleucine (M00570)
- F-type ATPase, prokaryotes and chloroplasts (M00157)
- Leucine biosynthesis, 2-oxoisovalerate => 2-oxoisocaproate (M00432)
- Fatty acid biosynthesis, initiation (M00082)
- Fatty acid biosynthesis, elongation (M00083)
- Pyruvate oxidation, pyruvate => acetyl-CoA (M00307)
- Lipoic acid biosynthesis, plants and bacteria, octanoyl-ACP => dihydrolipoyl-E2/H (M00881)
- Molybdenum cofactor biosynthesis, GTP => molybdenum cofactor (M00880)
- Pyrimidine deoxyribonucleotide biosynthesis, UDP => dTTP (M00938)
- Proline degradation, proline => glutamate (M00970)
- Pyridoxal phosphate biosynthesis, R5P + glyceraldehyde-3P + glutamine => pyridoxal-P (M00916)
- Thiamine salvage pathway, HMP/HET => TMP (M00899)
- GDP-D-Rha biosynthesis, GDP-Man => GDP-D-Rha (M01018)
